One subsystem of blankName (saracardoso/Metabolic_Models), a genome-scale metabolic model of Homo sapiens: 52 reactions and 48 genes.

1. MAR03747, EC 2.6.1.42
   AKG + valine → 3-methyl-2-oxobutyrate + glutamate  (cytosol)
   Genes: BCAT1

2. Formation of 2-Hydroxy-Isovalerate, EC 1.1.1.27
   3-methyl-2-oxobutyrate + H+ + NADH ⇌ NAD+ + 2-Hydroxy-Isovalerate  (cytosol)
   Genes: (LDHB and LDHA) or LDHB or LDHA or UEVLD or LDHC or LDHAL6A or LDHAL6B
   Evidence: PMID 1429566

3. MAR03777, EC 2.6.1.42
   AKG + isoleucine → 2-oxo-3-methylvalerate + glutamate  (cytosol)
   Genes: BCAT1

4. Formation of 2-Hydroxy-3-Methyl-Valerate, EC 1.1.1.27
   2-oxo-3-methylvalerate + H+ + NADH → NAD+ + 2-Hydroxy-3-Methyl-Valerate  (cytosol)
   Genes: (LDHB and LDHA) or LDHB or LDHA or UEVLD or LDHC or LDHAL6A or LDHAL6B
   Evidence: PMID 1429566 Closed in the default model.

5. MAR04797, EC 1.2.1.3
   2-methyl-3-oxopropanoate + H2O + NAD+ → 2 H+ + methylmalonate + NADH  (cytosol)
   Genes: ALDH3A2 or ALDH2 or ALDH1B1 or ALDH9A1 or ALDH7A1
   Evidence: PMID 10947204, 10989432, 1527093, 16683190, 8120000, 8155713, 8634152, 9787093 Closed in the default model.

6. MAR06923, EC 2.6.1.42, 2.6.1.6
   AKG + leucine → 4-methyl-2-oxopentanoate + glutamate  (cytosol)
   Genes: BCAT1

7. MAR06924, EC 1.13.11.-
   4-methyl-2-oxopentanoate + O2 → beta-hydroxy-beta-methylbutyrate + CO2  (cytosol)
   Genes: ALOXE3 or ALOX12B or IDO2
   Evidence: PMID 11027593, 11027593, 11027593, 11027593

8. MAR03769, EC 1.3.8.4
   3-methylcrotonyl-CoA + ubiquinol ⇌ isovaleryl-CoA + ubiquinone  (mitochondria)
   Genes: IVD
   Evidence: PMID 3597357, 9214289

9. MAR03773, EC 6.4.1.4
   3-methylcrotonyl-CoA + ATP + HCO3- → 3-methylglutaconyl-CoA + ADP + H+ + Pi  (mitochondria)
   Genes: MCCC1 and MCCC2
   Evidence: PMID 11401427

10. MAR03775, EC 4.2.1.18
   3-methylglutaconyl-CoA + H2O ⇌ HMG-CoA  (mitochondria)
   Genes: AUH
   Evidence: PMID 3071703

11. Formation of 3-Methyl-Glutaconate
   3-methylglutaconyl-CoA + H2O → CoA + H+ + 3-Methyl-Glutaconate  (mitochondria)
   Evidence: PMID 7603789 Closed in the default model.

12. MAR03790, EC 1.2.3.1
   2-methyl-3-oxopropanoate + H2O + O2 → H+ + H2O2 + methylmalonate  (cytosol)
   Genes: AOX1
   Evidence: PMID 11569919, 16143537 Closed in the default model.

13. Glycine N-Acyltransferase, Phenylacetate, EC 2.3.1.13
   glycine + phenylacetyl-CoA → CoA + H+ + Phenylacetylglycine_phacgly  (cytosol) Closed in the default model.

14. Formation of 3-Hydroxy-3-Methyl-Glutarate
   H2O + HMG-CoA → CoA + H+ + 3-Hydroxy-3-Methyl-Glutarate  (cytosol)
   Evidence: PMID 11755680, 20470824

15. Formation of 3-Methyl-Glutarate
   H+ + NADPH + 3-Methyl-Glutaconate → NADP+ + 3-Methyl-Glutarate  (cytosol)
   Evidence: PMID 20882351, 21050883 Closed in the default model.

16. Formation of 3-Hydroxy-Isovalerate
   H2O + 3-Hydroxyisovaleryl Coenzyme A → CoA + H+ + 3-Hydroxyisovaleric Acid  (mitochondria)
   Evidence: PMID 4684367, 7116632 Closed in the default model.

17. MAR03206, EC 2.3.1.16
   2-methylacetoacetyl-CoA + CoA → acetyl-CoA + propanoyl-CoA  (mitochondria)
   Genes: HADHA and HADHB and ACAA2
   Evidence: PMID 10064897, 1121274, 15043762, 2575092, 6378901, 7958339

18. Acetylation of Isoleucine
   acetyl-CoA + isoleucine → CoA + H+ + Acetyl Isoleucine (Chemspider Id: 9964364)  (mitochondria)
   Evidence: PMID 24816252 Closed in the default model.

19. Acetylation of Leucine
   acetyl-CoA + leucine → CoA + H+ + N-Acetylleucine  (mitochondria)
   Evidence: PMID 24816252 Closed in the default model.

20. MAR03208, EC 6.4.1.3
   ATP + HCO3- + propanoyl-CoA → ADP + H+ + methylmalonyl-CoA + Pi  (mitochondria)
   Genes: PCCB and PCCA
   Evidence: PMID 2740237, 6765947

21. MAR03213, EC 5.1.99.1
   methylmalonyl-CoA → (R)-methylmalonyl-CoA  (mitochondria)
   Genes: MCEE
   Evidence: PMID 11481338, 2862845, 3071715, 13934211, 11481338 Closed in the default model.

22. MAR03215, EC 5.4.99.2
   (R)-methylmalonyl-CoA → succinyl-CoA  (mitochondria)
   Genes: MMUT
   Evidence: PMID 2453061, 6124211, 9285782

23. MAR08787, EC 4.1.1.9
   H+ + methylmalonyl-CoA → CO2 + propanoyl-CoA  (mitochondria)
   Genes: MLYCD

24. MAR03211, EC 1.3.8.7
   propanoyl-CoA + ubiquinone → acrylyl-CoA + ubiquinol  (mitochondria)
   Genes: ACADM
   Evidence: PMID 10502673, 3597357, 4062874

25. MAR03796, EC 6.2.1.1, 6.2.1.17
   AMP + H+ + propanoyl-CoA → CoA + propinol adenylate  (mitochondria)
   Genes: ACSS3 or ACSS2 or ACSS1
   Evidence: PMID 10843999, 1924964, 2009071, 2884217, 7341659 Closed in the default model.

26. (S)-Methylmalonyl Coenzyme A Hydrolase, EC 3.1.2.17
   H2O + methylmalonyl-CoA ⇌ CoA + H+ + methylmalonate  (mitochondria)
   Evidence: PMID 3071714, 6885824

27. MAR03763, EC 3.1.2.17, 1.2.1.18
   CoA + H+ + methylmalonate → (R)-methylmalonyl-CoA + H2O  (mitochondria)
   Genes: ALDH6A1
   Evidence: PMID 3071714, 6885824

28. MAR03744, EC 2.6.1.42
   AKG + valine → 3-methyl-2-oxobutyrate + glutamate  (mitochondria)
   Genes: BCAT2
   Evidence: PMID 12234469, 12504794, 8938168, 9681479, 974100 Closed in the default model.

29. MAR03748, EC 1.2.1.25
   3-methyl-2-oxobutyrate + CoA + NAD+ → CO2 + isobutyryl-CoA + NADH  (mitochondria)
   Genes: BCKDHB and TMEM91 and BCKDHA

30. MAR06417, EC 2.3.1.168
   CoA + S-(2-methylpropanoyl)-dihydrolipoamide ⇌ dihydrolipoamide + isobutyryl-CoA  (mitochondria)
   Genes: DBT
   Evidence: PMID 9665099, 2699399, 9665099, 2699399

31. MAR03751, EC 1.3.8.1, 1.3.99.12
   isobutyryl-CoA + ubiquinone → methacrylyl-CoA + ubiquinol  (mitochondria)
   Genes: ACADS or ACADSB
   Evidence: PMID 12855692, 6401712, 6874697, 3597357 Closed in the default model.

32. MAR03753, EC 4.2.1.17
   H2O + methacrylyl-CoA → 3-hydroxyisobutyryl-CoA  (mitochondria)
   Genes: HADHA and EHHADH and ECHS1
   Evidence: PMID 10671535, 12467702

33. MAR03755, EC 3.1.2.4
   3-hydroxyisobutyryl-CoA + H2O → 3-hydroxyisobutyrate + CoA + H+  (mitochondria)
   Genes: HIBCH
   Evidence: PMID 11580916, 8188708

34. MAR03757, EC 1.1.1.31, 1.1.1.35
   3-hydroxyisobutyrate + NAD+ → 2-methyl-3-oxopropanoate + H+ + NADH  (mitochondria)
   Genes: HSD17B10 or HIBADH or HADH
   Evidence: PMID 10329704, 10989433, 16466957, 16794601, 6773478, 8313870, 8687463

35. MAR03761, EC 1.2.1.18
   2-methyl-3-oxopropanoate + CoA + NAD+ → (R)-methylmalonyl-CoA + H+ + NADH  (mitochondria)
   Genes: ALDH6A1
   Evidence: PMID 10989432, 2768248

36. MAR03795, EC 1.2.1.27
   2-methyl-3-oxopropanoate + CoA + NAD+ → CO2 + NADH + propanoyl-CoA  (mitochondria)
   Genes: ALDH6A1
   Evidence: PMID 10989432, 1527093, 2768248, 8120000

37. MAR08088, EC 2.6.1.22
   2-methyl-3-oxopropanoate + glutamate ⇌ AKG + L-3-amino-isobutanoate  (mitochondria)
   Genes: ABAT

38. MAR03778, EC 2.6.1.42
   AKG + isoleucine → 2-oxo-3-methylvalerate + glutamate  (mitochondria)
   Genes: BCAT2
   Evidence: PMID 12234469, 12504794, 8938168, 9681479, 974100

39. MAR06419, EC 1.2.4.4
   2-oxo-3-methylvalerate + H+ + lipoamide → CO2 + S-(2-methylbutanoyl)-dihydrolipoamide  (mitochondria)
   Genes: BCKDHB and TMEM91 and BCKDHA
   Evidence: PMID 11839747, 12387880, 15576032

40. MAR06420, EC 2.3.1.168
   CoA + S-(2-methylbutanoyl)-dihydrolipoamide → 2-methylbutyryl-CoA + dihydrolipoamide  (mitochondria)
   Genes: DBT
   Evidence: PMID 1943690

41. MAR03783, EC 1.3.8.1, 1.3.99.12
   2-methylbutyryl-CoA + ubiquinone ⇌ tiglyl-CoA + ubiquinol  (mitochondria)
   Genes: ACADS or ACADSB
   Evidence: PMID 6401712

42. MAR03785, EC 4.2.1.17
   H2O + tiglyl-CoA → (S)-3-hydroxy-2-methylbutyryl-CoA  (mitochondria)
   Genes: HADHA and EHHADH and ECHS1
   Evidence: PMID 10671535, 12467702

43. MAR03823, EC 1.1.1.178, 1.1.1.35
   (S)-3-hydroxy-2-methylbutyryl-CoA + NAD+ ⇌ 2-methylacetoacetyl-CoA + H+ + NADH  (mitochondria)
   Genes: HSD17B10 or HADH
   Evidence: PMID 10329704, 7639524, 8687463

44. Formation of 2-Methyl-3-Hydroxy-Butyrate
   (S)-3-hydroxy-2-methylbutyryl-CoA + H2O → CoA + H+ + 2-Methyl-3-Hydroxy-Butyrate  (mitochondria)
   Evidence: PMID 10755375, 1861461, 8487503 Closed in the default model.

45. MAR03780, EC 1.2.1.25
   2-oxo-3-methylvalerate + CoA + NAD+ → 2-methylbutyryl-CoA + CO2 + NADH  (mitochondria)
   Genes: BCKDHB and TMEM91 and BCKDHA

46. MAR03792, EC 2.6.1.22, 2.6.1.40
   2-methyl-3-oxopropanoate + glutamate → AKG + D-3-amino-isobutanoate  (mitochondria)
   Genes: AGXT2 or ABAT
   Evidence: PMID 5773299 Closed in the default model.

47. MAR03765, EC 2.6.1.42, 2.6.1.6
   AKG + leucine → 4-methyl-2-oxopentanoate + glutamate  (mitochondria)
   Genes: BCAT2
   Evidence: PMID 12234469, 12504794, 8938168, 9681479, 974100

48. MAR06421, EC 1.2.4.4
   4-methyl-2-oxopentanoate + H+ + lipoamide → CO2 + S-(3-methylbutanoyl)-dihydrolipoamide  (mitochondria)
   Genes: BCKDHB and TMEM91 and BCKDHA
   Evidence: PMID 11839747, 12387880, 15576032

49. MAR06422, EC 2.3.1.168
   CoA + S-(3-methylbutanoyl)-dihydrolipoamide → dihydrolipoamide + isovaleryl-CoA  (mitochondria)
   Genes: DBT
   Evidence: PMID 1943690

50. MAR03767, EC 1.2.1.25
   4-methyl-2-oxopentanoate + CoA + NAD+ → CO2 + isovaleryl-CoA + NADH  (mitochondria)
   Genes: BCKDHB and TMEM91 and BCKDHA

51. MAR03759, EC 1.2.1.3, 1.2.3.1
   2-methyl-3-oxopropanoate + H2O + NAD+ → 2 H+ + methylmalonate + NADH  (mitochondria)
   Genes: ALDH3A2 or ALDH2 or ALDH1B1 or AOX1 or ALDH9A1 or ALDH7A1
   Evidence: PMID 10947204, 10989432, 1527093, 16683190, 8120000, 8155713, 8634152, 9787093 Closed in the default model.

52. MAR06416, EC 1.2.4.4
   3-methyl-2-oxobutyrate + H+ + lipoamide → CO2 + S-(2-methylpropanoyl)-dihydrolipoamide  (mitochondria)
   Genes: BCKDHB and TMEM91 and BCKDHA
   Evidence: PMID 11839747, 12387880, 15576032

Genes: HADHA, HADHB, ACAA2, PCCB, PCCA, ACADM, MCEE, MMUT, BCAT1, BCAT2, HSD17B10, HIBADH, HADH, ALDH6A1, ALDH3A2, ALDH2, ALDH1B1, ALDH9A1, ALDH7A1, DBT, BCKDHB, TMEM91, BCKDHA, ALOXE3, ALOX12B, IDO2, ABAT, MLYCD, ACADS, ACADSB, EHHADH, ECHS1, HIBCH, AOX1, IVD, MCCC1, MCCC2, AUH, AGXT2, ACSS3, ACSS2, ACSS1, LDHB, LDHA, UEVLD, LDHC, LDHAL6A, LDHAL6B

Subsystem: Valine, leucine, and isoleucine metabolism